SRR9275180.asm1 (Gibbons-Lab/2021_microbiome_course_data): Inorganic Ion Transport and Metabolism
Organism: an organism or community that the file does not name
45 reactions and 37 genes.
The model file names no subsystems; reactions are grouped by the subsystem or pathway that their identifiers have in BiGG, VMH, KEGG or MetaCyc, so a group may be only a fragment of its pathway.

reaction | equation | compartment | EC | gene rule | PMID
CAt6pp: Calcium / sodium antiporter (1:1) | Calcium [cytosol] + Sodium [periplasm] ⇌ Calcium [periplasm] + Sodium [cytosol] | several | - | - | -
CU2abcpp: Copper (Cu+2) ABC transporter (periplasm) | ATP [cytosol] + Copper [cytosol] + H2O [cytosol] → ADP [cytosol] + Copper [periplasm] + H+ [cytosol] + Phosphate [cytosol] | several | 3.6.3.4 | k141_0_166 or k141_41_65 | -
FE2abcpp: Iron (II) transport via ABC system (periplasm) | ATP [cytosol] + Fe2+ [periplasm] + H2O [cytosol] → ADP [cytosol] + Fe2+ [cytosol] + H+ [cytosol] + Phosphate [cytosol] | several | - | k141_76_44 or k141_82_18 | -
FE2t2pp: Iron (II) transport in via proton symport (periplasm) | Fe2+ [periplasm] + H+ [periplasm] → Fe2+ [cytosol] + H+ [cytosol] | several | - | k141_59_13 | -
FE3DCITabcpp: Iron transport from ferric-dicitrate via ABC system (periplasm) | ATP [cytosol] + Fe(III)dicitrate [periplasm] + H2O [cytosol] → ADP [cytosol] + 2 Citrate [cytosol] + Iron (Fe3+) [cytosol] + H+ [cytosol] + Phosphate [cytosol] | several | - | k141_3_34 or k141_56_2 or k141_8_1 | -
FE3abcpp: Iron (III) transport via ABC system (periplasm to cytoplasm) | ATP [cytosol] + Iron (Fe3+) [periplasm] + H2O [cytosol] → ADP [cytosol] + Iron (Fe3+) [cytosol] + H+ [cytosol] + Phosphate [cytosol] | several | 3.6.3.30 | k141_0_93 | -
FEENTERabcpp: Fe-enterobactin transport via ABC system (periplasm) | ATP [cytosol] + Fe-enterobactin [periplasm] + H2O [cytosol] → ADP [cytosol] + Fe-enterobactin [cytosol] + H+ [cytosol] + Phosphate [cytosol] | several | 3.6.3.34 | - | -
FEENTERR1: Fe-enterobactin reduction (Fe(III)-unloading) | FADH2 + 2 Fe-enterobactin → 2 Enterochelin + FAD + 2 Fe2+ + 2 H+ | cytosol | - | - | -
FEENTERtex: Enterochelin transport (secretion periplasm) | Enterochelin [periplasm] + H+ [periplasm] → Enterochelin [extracellular space] + H+ [cytosol] | several | - | - | -
H2SO: Hydrogen sulfide oxidation | Hydrogen sulfide + 2 O2 → 2 H+ + Sulfate | cytosol | - | none (spontaneous) | -
HG2abcpp: Mercury (Hg+2) ABC transporter (periplasm) | ATP [cytosol] + H2O [cytosol] + Mercury charged 2 [cytosol] → ADP [cytosol] + H+ [cytosol] + Mercury charged 2 [periplasm] + Phosphate [cytosol] | several | - | k141_41_65 | -
Kt2pp: Potassium transport in via proton symport (periplasm) | H+ [periplasm] + Potassium [periplasm] → H+ [cytosol] + Potassium [cytosol] | several | - | k141_36_46 | -
MG2uabcpp: Magnesium (Mg+2) ABC transporter (ubtake, periplasm) | ATP [cytosol] + H2O [cytosol] + Magnesium [periplasm] → ADP [cytosol] + H+ [cytosol] + Magnesium [cytosol] + Phosphate [cytosol] | several | 3.6.3.2 | k141_51_17 or k141_54_33 | -
NAt3_2pp: Sodium proton antiporter (H:NA is 2) (periplasm) | 2 H+ [periplasm] + Sodium [cytosol] → 2 H+ [cytosol] + Sodium [periplasm] | several | - | k141_82_35 | -
NH4tpp: Ammonia reversible transport (periplasm) | Ammonium [periplasm] ⇌ Ammonium [cytosol] | several | - | k141_0_192 (can also be spontaneous) | -
O2tpp: O2 transport via diffusion (periplasm) | O2 [periplasm] ⇌ O2 [cytosol] | several | - | none (spontaneous) | -
PIt2rpp: Phosphate reversible transport via symport (periplasm) | H+ [periplasm] + Phosphate [periplasm] → H+ [cytosol] + Phosphate [cytosol] | several | - | k141_37_11 | -
PIuabcpp: Phosphate transport via ABC system (uptake, periplasm) | ATP [cytosol] + H2O [cytosol] + Phosphate [periplasm] → ADP [cytosol] + H+ [cytosol] + 2 Phosphate [cytosol] | several | 3.6.3.27 | (k141_0_58 and k141_0_60) or (k141_0_58 and k141_0_59 and k141_0_60) or (k141_0_58 and k141_0_59 and k141_0_60 and k141_0_61) | -
SALCHS4FEabcpp: Salmochelin S4 Fe III transport via ABC system periplasm | ATP [cytosol] + H2O [cytosol] + Salmochelin-S4-Fe-III [periplasm] → ADP [cytosol] + H+ [cytosol] + Phosphate [cytosol] + Salmochelin-S4-Fe-III [cytosol] | several | - | - | -
SALCHS4FER1: Salmochelin S4 Fe III reduction Fe III unloading | FADH2 + 2 Salmochelin-S4-Fe-III → FAD + 2 Fe2+ + 4 H+ + 2 Salmochelin-S4 | cytosol | - | - | -
SALCHS4tex: Salmochelin S4 transport secretion periplasm | H+ [periplasm] + Salmochelin-S4 [periplasm] → H+ [cytosol] + Salmochelin-S4 [extracellular space] | several | - | - | -
SELTt: Selenite transport via diffusion, cytosol | Selenite [extracellular space] ⇌ Selenite [cytosol] | several | - | - | -
SELabcpp: Selenatenate transport via ABC system (periplasm) | ATP [cytosol] + H2O [cytosol] + Selenate [periplasm] → ADP [cytosol] + H+ [cytosol] + Phosphate [cytosol] + Selenate [cytosol] | several | - | k141_0_93 or k141_25_52 or k141_76_44 or (k141_0_93 and k141_61_10) | -
SELt | Selenate [extracellular space] ⇌ Selenate [cytosol] | several | - | - | -
SELtpp: Selenate transport via proton symport (periplasm) | 2 H+ [periplasm] + Selenate [periplasm] → 2 H+ [cytosol] + Selenate [cytosol] | several | - | k141_25_52 | -
SLNTabcpp: Selenite ABC transporter (periplasm) | ATP [cytosol] + H2O [cytosol] + Selenite [periplasm] → ADP [cytosol] + H+ [cytosol] + Phosphate [cytosol] + Selenite [cytosol] | several | - | k141_25_52 | -
SLNTtpp: Selenite transport via proton symport (periplasm) | H+ [periplasm] + Selenite [periplasm] → H+ [cytosol] + Selenite [cytosol] | several | - | k141_25_52 | -
SULabcpp: Sulfate transport via ABC system (periplasm) | ATP [cytosol] + H2O [cytosol] + Sulfate [periplasm] → ADP [cytosol] + H+ [cytosol] + Phosphate [cytosol] + Sulfate [cytosol] | several | 3.6.3.25 | k141_0_181 or k141_0_93 or k141_25_52 or k141_41_16 or (k141_0_93 and k141_61_10) | -
TSULabcpp: Thiosulfate transport via ABC system (periplasm) | ATP [cytosol] + H2O [cytosol] + Thiosulfate [periplasm] → ADP [cytosol] + H+ [cytosol] + Phosphate [cytosol] + Thiosulfate [cytosol] | several | 3.6.3.25 | k141_0_93 or k141_25_52 or (k141_0_93 and k141_61_10) | -
CD2abcpp: Cadmium (Cd+2) ABC transporter (periplasm) | ATP [cytosol] + Cadmium [cytosol] + H2O [cytosol] → ADP [cytosol] + Cadmium [periplasm] + H+ [cytosol] + Phosphate [cytosol] | several | 3.6.3.3, 3.6.3.46 | k141_0_166 or k141_41_65 | -
CD2tpp: Cadmium (+2) transport in via permease (no H+) | Cadmium [periplasm] → Cadmium [cytosol] | several | - | - | -
CD2t3pp: Cadmium (Cd+2) transport out via proton antiport (periplasm) | Cadmium [cytosol] + H+ [periplasm] → Cadmium [periplasm] + H+ [cytosol] | several | - | k141_2_21 | -
CLt3_2pp: Chloride transport out via proton antiport (2:1) (periplasm) | 2 Chloride [cytosol] + H+ [periplasm] → 2 Chloride [periplasm] + H+ [cytosol] | several | - | k141_73_4 or k141_82_40 | -
CLtipp: Chloride ion transport in via diffusion (periplasm) | Chloride [periplasm] → Chloride [cytosol] | several | - | k141_73_4 | -
COBALT2abcpp: Cobalt (Co+2) ABC transporter (periplasm) | ATP [cytosol] + Co2+ [cytosol] + H2O [cytosol] → ADP [cytosol] + Co2+ [periplasm] + H+ [cytosol] + Phosphate [cytosol] | several | - | k141_41_65 or (k141_0_44 and k141_67_71) | -
Cobalt2abcppI: Cobalt II transport via ABC system periplasm I | ATP [cytosol] + Co2+ [periplasm] + H2O [cytosol] → ADP [cytosol] + Co2+ [cytosol] + H+ [cytosol] + Phosphate [cytosol] | several | - | k141_45_17 or k141_53_14 or (k141_0_44 and k141_67_71) | -
COBALT2t3pp: Cobalt (Co+2) transport out via proton antiport (periplasm) | Co2+ [cytosol] + H+ [periplasm] → Co2+ [periplasm] + H+ [cytosol] | several | - | k141_2_21 | -
MN2t3pp: Manganese (Mn+2) transport out via proton antiport (periplasm) | H+ [periplasm] + Manganese [cytosol] → H+ [cytosol] + Manganese [periplasm] | several | - | k141_2_21 | -
MNabc_1: Manganese Mn2 transport via ABC system periplasm | ATP [cytosol] + H2O [cytosol] + Manganese [periplasm] → ADP [cytosol] + H+ [cytosol] + Manganese [cytosol] + Phosphate [cytosol] | several | 3.6.3.35 | k141_0_44 or k141_76_44 or (k141_76_43 and k141_76_44) | -
NI2abcpp: Nickle (Ni+2) ABC transporter (periplasm) | ATP [cytosol] + H2O [cytosol] + Nickel [cytosol] → ADP [cytosol] + H+ [cytosol] + Nickel [periplasm] + Phosphate [cytosol] | several | 3.6.3.24 | k141_41_65 or k141_59_106 | -
NI2uabcpp: Nickel transport via ABC system (uptake, periplasm) | ATP [cytosol] + H2O [cytosol] + Nickel [periplasm] → ADP [cytosol] + H+ [cytosol] + Nickel [cytosol] + Phosphate [cytosol] | several | 3.6.3.24 | k141_54_33 or k141_54_42 or k141_67_71 or (k141_0_44 and k141_67_71) or (k141_54_40 and k141_54_41) or (k141_37_31 and k141_54_40 and k141_54_41) or (k141_37_31 and k141_54_40 and k141_59_104) or (k141_54_40 and k141_54_41 and k141_59_106) | -
NI2t3pp: Nickle (Ni+2) transport out via proton antiport (periplasm) | H+ [periplasm] + Nickel [cytosol] → H+ [cytosol] + Nickel [periplasm] | several | - | k141_2_21 | -
ZN2abcpp: Zinc (Zn+2) ABC transporter, efflux (periplasm) | ATP [cytosol] + H2O [cytosol] + Zinc [cytosol] → ADP [cytosol] + H+ [cytosol] + Phosphate [cytosol] + Zinc [periplasm] | several | 3.6.3.5 | k141_0_166 or k141_41_65 | -
ZNabcpp: Zinc (Zn+2) transport via ABC system (periplasm) | ATP [cytosol] + H2O [cytosol] + Zinc [periplasm] → ADP [cytosol] + H+ [cytosol] + Phosphate [cytosol] + Zinc [cytosol] | several | 3.6.3.5 | k141_3_34 or k141_56_2 or k141_76_44 or k141_8_1 or (k141_76_43 and k141_76_44) | -
ZN2t3pp: Zinc (Zn+2) transport out via proton antiport (periplasm) | H+ [periplasm] + Zinc [cytosol] → H+ [cytosol] + Zinc [periplasm] | several | - | k141_2_21 | -

Genes: k141_0_166, k141_41_65, k141_2_21, k141_73_4, k141_82_40, k141_0_44, k141_67_71, k141_45_17, k141_53_14, k141_76_44, k141_82_18, k141_59_13, k141_3_34, k141_56_2, k141_8_1, k141_0_93, k141_36_46, k141_51_17, k141_54_33, k141_76_43, k141_82_35, k141_0_192, k141_59_106, k141_54_42, k141_54_40, k141_54_41, k141_37_31, k141_59_104, k141_37_11, k141_0_58, k141_0_60, k141_0_59, k141_0_61, k141_25_52, k141_61_10, k141_0_181, k141_41_16